purine nucleobases degradation II (anaerobic) in an organism or community that the file does not name
Subsystem of akk_GCF_018847135.1 (Zhangjyfree/fast-mic-manuscript), a genome-scale metabolic model of an organism or community that the file does not name. It holds 7 reactions and 2 genes.

1. 5,10-methylenetetrahydrofolate:NADP+ oxidoreductase, EC 1.5.1.5
   NADP + 5-10-Methylenetetrahydrofolate <=> NADPH + 5-10-Methenyltetrahydrofolate  (cytosol)
   Genes: NZ_CP072025_1_1820

2. 5,10-Methenyltetrahydrofolate 5-hydrolase(decyclizing), EC 3.5.4.9
   H2O + 5-10-Methenyltetrahydrofolate <=> H+ + 10-Formyltetrahydrofolate  (cytosol)
   Genes: NZ_CP072025_1_1820

3. pyruvate ferredoxin oxidoreductase, EC 1.2.7.1
   H+ + CO2 + Acetyl-CoA + 2 Reducedferredoxin <=> Pyruvate + CoA + 2 Oxidizedferredoxin  (cytosol)

4. 2-iminopropanoate deaminase, EC 3.5.99.10
   H2O + 2-iminiopropanoate => Pyruvate + NH3  (cytosol)

5. L-serine ammonia-lyase, EC 4.3.1.19
   L-Serine => Pyruvate + NH3  (cytosol)

6. 5,10-Methylenetetrahydrofolate:glycine hydroxymethyltransferase, EC 2.1.2.1
   H2O + Glycine + 5-10-Methylenetetrahydrofolate <=> L-Serine + Tetrahydrofolate  (cytosol)
   Genes: NZ_CP072025_1_1809

7. 5,10-methylenetetrahydromethanopterin:glycine hydroxymethyltransferase, EC 2.1.2.1
   L-Serine + H4MPT => H2O + Glycine + 5,10-Methylenetetrahydromethanopterin  (cytosol)
   Genes: NZ_CP072025_1_1809 Closed in the default model.